One subsystem of Recon4_BRCA (SysBioChalmers/EnzymeConstrained_humanModels), a genome-scale metabolic model of Homo sapiens: 26 reactions and 58 genes.

- linoleate + O2 -> 13(S)-HPODE in the cytosol. Linoleate 13S-Lipoxygenase (EC 1.13.11.12, 1.13.11.33), encoded by ALOX15 or ALOX15B.
- 13(S)-HPODE + H+ + NADPH -> 13(S)-HODE + H2O + NADP+ in the cytosol. HMR_2441 (EC 1.11.1.9), encoded by GPX7 or PRDX6 or GPX8 or GPX4 or GPX2 or GPX6 or GPX3 or GPX5 or GPX1.
- 13(S)-HPODE + H2O <-> 4-hydroperoxy-2-nonenal + nonanoic acid in the cytosol. HMR_2442, no gene assigned.
- 4-hydroperoxy-2-nonenal <-> 4-oxo-2-nonenal + H2O in the cytosol. HMR_2453, no gene assigned.
- 1-hydroperoxy-8-carboxyoctyl-3,4-epoxynon-(2E)-enyl-ether <-> 4-oxo-2-nonenal + azelaic acid + 2 H+ in the cytosol. HMR_2451, no gene assigned.
- 1-hydroperoxy-8-carboxyoctyl-3,4-epoxynon-(2E)-enyl-ether <-> 3,4-epoxynonanal + azelaic acid in the cytosol. HMR_2452, no gene assigned.
- 3,4-epoxynonanal <-> 4-hydroxy-2-nonenal in the cytosol. HMR_2454, no gene assigned.
- H+ + linoleate + NADPH + O2 -> 9(10)-EpOME + H2O + NADP+ in the cytosol. HMR_2455 (EC 1.14.14.1), encoded by CYP3A43 or CYP2D6 or CYP3A5 or CYP2C18 or CYP2E1 or CYP2J2 or CYP19A1 or CYP1B1 or CYP2C9 or CYP2C8 or CYP1A1 or CYP1A2 or CYP4B1 or CYP2U1 or CYP3A4 or CYP3A7 or CYP2S1 or CYP4F11 or CYP4Z1 or CYP4F12 or CYP4X1 or CYP4F8 or CYP2B6 or CYP2F1 or CYP2A13 or CYP2A7 or CYP2A6.
- 9(10)-EpOME + H2O <-> 9,10-hydroxyoctadec-12(Z)-enoate in the cytosol. HMR_2459 (EC 3.3.2.9, 3.3.2.10), encoded by EPHX2 or EPHX1.
- 9,10-hydroxyoctadec-12(Z)-enoate + UDP-glucuronate <-> 9-hydroxy-10-O-D-glucuronoside-(12Z)-octadecenoate + UDP in the cytosol. HMR_2461 (EC 2.4.1.17), encoded by UGT2B10 or UGT2A3 or UGT2B28 or UGT3A1 or UGT2B4 or UGT1A6 or UGT3A2 or UGT2B7 or UGT2A1 or UGT2B15 or UGT2B17 or UGT2B11 or UGT1A5 or UGT1A1 or UGT1A10 or UGT1A3 or UGT1A7 or UGT1A4.
- 10-hydroxy-octadec-(12Z)-enoate-9-beta-D-glucuronide + UDP <-> 9,10-hydroxyoctadec-12(Z)-enoate + UDP-glucuronate in the cytosol. HMR_2463 (EC 2.4.1.17), encoded by UGT2B10 or UGT2A3 or UGT2B28 or UGT3A1 or UGT2B4 or UGT1A6 or UGT3A2 or UGT2B7 or UGT2A1 or UGT2B15 or UGT2B17 or UGT2B11 or UGT1A5 or UGT1A1 or UGT1A10 or UGT1A3 or UGT1A7 or UGT1A4.
- 9,10-hydroxyoctadec-12(Z)-enoate + UDP-glucuronate -> 9-hydroxy-10-O-D-glucuronoside-(12Z)-octadecenoate + H+ + UDP in the cytosol. Glucuronosyltransferase (EC 2.4.1.17), encoded by UGT1A1. PMID 10933884.
- 9,10-hydroxyoctadec-12(Z)-enoate + UDP-glucuronate -> 10-hydroxy-octadec-(12Z)-enoate-9-beta-D-glucuronide + H+ + UDP in the cytosol. Glucuronosyltransferase (EC 2.4.1.17), encoded by UGT1A1. PMID 10933884.
- 12,13-hydroxyoctadec-9(z)-enoate + UDP-glucuronate <-> 12-hydroxy-13-O-D-glucuronoside-octadec-(9Z)-enoate + UDP in the cytosol. HMR_2467 (EC 2.4.1.17), encoded by UGT2B10 or UGT2A3 or UGT2B28 or UGT3A1 or UGT2B4 or UGT1A6 or UGT3A2 or UGT2B7 or UGT2A1 or UGT2B15 or UGT2B17 or UGT2B11 or UGT1A5 or UGT1A1 or UGT1A10 or UGT1A3 or UGT1A7 or UGT1A4.
- 12,13-hydroxyoctadec-9(z)-enoate + UDP-glucuronate <-> 12-O-D-glucuronoside-13-hydroxyoctadec-(9Z)-enoate + UDP in the cytosol. HMR_2469 (EC 2.4.1.17), encoded by UGT2B10 or UGT2A3 or UGT2B28 or UGT3A1 or UGT2B4 or UGT1A6 or UGT3A2 or UGT2B7 or UGT2A1 or UGT2B15 or UGT2B17 or UGT2B11 or UGT1A5 or UGT1A1 or UGT1A10 or UGT1A3 or UGT1A7 or UGT1A4.
- 12,13-hydroxyoctadec-9(z)-enoate + UDP-glucuronate -> 12-hydroxy-13-O-D-glucuronoside-octadec-(9Z)-enoate + H+ + UDP in the cytosol. Glucuronosyltransferase (EC 2.4.1.17), encoded by UGT1A1. PMID 10933884.
- 12,13-hydroxyoctadec-9(z)-enoate + UDP-glucuronate -> 12-O-D-glucuronoside-13-hydroxyoctadec-(9Z)-enoate + H+ + UDP in the cytosol. Glucuronosyltransferase (EC 2.4.1.17), encoded by UGT1A1. PMID 10933884.
- H+ + linoleate + NADPH + O2 -> 9(10)-EpOME + H2O + NADP+ in the endoplasmic reticulum. HMR_2456 (EC 1.14.14.1), encoded by CYP3A43 or CYP2D6 or CYP3A5 or CYP2C18 or CYP2E1 or CYP2J2 or CYP19A1 or CYP1B1 or CYP2C9 or CYP2C8 or CYP1A1 or CYP1A2 or CYP4B1 or CYP2U1 or CYP3A4 or CYP3A7 or CYP2S1 or CYP4F11 or CYP4Z1 or CYP4F12 or CYP4X1 or CYP4F8 or CYP2B6 or CYP2F1 or CYP2A13 or CYP2A7 or CYP2A6.
- 9(10)-EpOME + H2O <-> 9,10-hydroxyoctadec-12(Z)-enoate in the endoplasmic reticulum. HMR_2460 (EC 3.3.2.9, 3.3.2.10), encoded by EPHX2 or EPHX1.
- 9,10-hydroxyoctadec-12(Z)-enoate + UDP-glucuronate -> 10-hydroxy-octadec-(12Z)-enoate-9-beta-D-glucuronide + UDP in the endoplasmic reticulum. HMR_2464 (EC 2.4.1.17), encoded by UGT2B10 or UGT2A3 or UGT2B28 or UGT3A1 or UGT2B4 or UGT1A6 or UGT3A2 or UGT2B7 or UGT2A1 or UGT2B15 or UGT2B17 or UGT2B11 or UGT1A5 or UGT1A1 or UGT1A10 or UGT1A3 or UGT1A7 or UGT1A4.
- H+ + linoleate + NADPH + O2 -> 12(13)-EpOME + H2O + NADP+ in the cytosol. Unspecific Monooxygenase (EC 1.14.14.1), encoded by CYP3A43 or CYP2D6 or CYP3A5 or CYP2C18 or CYP2E1 or CYP2J2 or CYP19A1 or CYP1B1 or CYP2C9 or CYP2C8 or CYP1A1 or CYP1A2 or CYP4B1 or CYP2U1 or CYP3A4 or CYP3A7 or CYP2S1 or CYP4F11 or CYP4Z1 or CYP4F12 or CYP4X1 or CYP4F8 or CYP2B6 or CYP2F1 or CYP2A13 or CYP2A7 or CYP2A6.
- 12(13)-EpOME + H2O <-> 12,13-hydroxyoctadec-9(z)-enoate in the cytosol. HMR_2465 (EC 3.3.2.9, 3.3.2.10), encoded by EPHX2 or EPHX1.
- H+ + linoleate + NADPH + O2 -> 12(13)-EpOME + H2O + NADP+ in the endoplasmic reticulum. HMR_2458 (EC 1.14.14.1), encoded by CYP3A43 or CYP2D6 or CYP3A5 or CYP2C18 or CYP2E1 or CYP2J2 or CYP19A1 or CYP1B1 or CYP2C9 or CYP2C8 or CYP1A1 or CYP1A2 or CYP4B1 or CYP2U1 or CYP3A4 or CYP3A7 or CYP2S1 or CYP4F11 or CYP4Z1 or CYP4F12 or CYP4X1 or CYP4F8 or CYP2B6 or CYP2F1 or CYP2A13 or CYP2A7 or CYP2A6.
- 12(13)-EpOME + H2O <-> 12,13-hydroxyoctadec-9(z)-enoate in the endoplasmic reticulum. HMR_2466 (EC 3.3.2.9, 3.3.2.10), encoded by EPHX2 or EPHX1.
- 12,13-hydroxyoctadec-9(z)-enoate + UDP-glucuronate -> 12-hydroxy-13-O-D-glucuronoside-octadec-(9Z)-enoate + UDP in the endoplasmic reticulum. HMR_2468 (EC 2.4.1.17), encoded by UGT2B10 or UGT2A3 or UGT2B28 or UGT3A1 or UGT2B4 or UGT1A6 or UGT3A2 or UGT2B7 or UGT2A1 or UGT2B15 or UGT2B17 or UGT2B11 or UGT1A5 or UGT1A1 or UGT1A10 or UGT1A3 or UGT1A7 or UGT1A4.
- 12,13-hydroxyoctadec-9(z)-enoate + UDP-glucuronate -> 12-O-D-glucuronoside-13-hydroxyoctadec-(9Z)-enoate + UDP in the endoplasmic reticulum. HMR_2470 (EC 2.4.1.17), encoded by UGT2B10 or UGT2A3 or UGT2B28 or UGT3A1 or UGT2B4 or UGT1A6 or UGT3A2 or UGT2B7 or UGT2A1 or UGT2B15 or UGT2B17 or UGT2B11 or UGT1A5 or UGT1A1 or UGT1A10 or UGT1A3 or UGT1A7 or UGT1A4.

Subsystem: Linoleate metabolism